Path2Models BMID000000142306: Sphingolipid metabolism
Organism: Sinorhizobium meliloti (strain SM11)
4 reactions and 6 genes.
The model assigns no subsystems; reactions are grouped by the KEGG pathway of their KEGG reaction, so a group may be only a fragment of its pathway. Arrows are two-way because the pipeline did not curate directions.

1. Digalactosylceramide galactohydrolase, EC 3.2.1.22
   H2O + lactosyl-N-acylsphingosine ⇌ D-galactosyl-N-acylsphingosine + D-galactopyranose  (intracellular)
   Genes: SM11_pD0054 or SM11_pD0059
   KEGG R04019, R06094

2. Sulfatide sulfohydrolase, EC 3.1.6.1, 3.1.6.8
   2 H(+) + D-galactosyl-N-acylsphingosine + sulfate ⇌ galactosylceramide sulfate + H2O  (intracellular)
   Genes: SM11_chr1762 or SM11_pC0728 or SM11_pC1027
   KEGG R04856, R06280

3. R06099, EC 3.2.1.23
   H2O + lactosyl-N-acylsphingosine ⇌ beta-D-glucosyl-(1<->1)-ceramide + D-galactopyranose  (intracellular)
   Genes: SM11_pD0046
   KEGG R03355, R06099

4. UDP-galactose:beta-D-glucosyl-(1<->1)-ceramide beta-1,4-galactosyltransferase, EC 2.4.1.274, 2.4.1.275
   H(+) + UDP + lactosyl-N-acylsphingosine ⇌ beta-D-glucosyl-(1<->1)-ceramide + UDP-alpha-D-galactose  (intracellular)
   Genes: SM11_pD0046
   KEGG R03354, R06276